A KEGG organism pathway
Organism: Arthrobacter sp. QXT-31 (Prokaryotes > Bacteria > Actinomycetota > Arthrobacter)
The steps and any description are KEGG's general ones. This genome's genes are matched to them by orthology.

[Reaction sequence 1 (genes listed for only part of it)]
Step 1: Sulfur-carrier protein => Adenylyl-[sulfur-carrier protein]. Reaction R07459. No gene is listed for this step.
Step 2: Adenylyl-[sulfur-carrier protein] => Thiocarboxy-[sulfur-carrier protein]. Reaction R07461. No gene is listed for this step.
Step 3: New starting compound: Glycine => Iminoglycine. Glycine + Oxygen <=> Iminoglycine + Hydrogen peroxide (R07463, EC 1.4.3.19). Catalysed by glycine oxidase: BWQ92_17485.
Step 4: 1-Deoxy-D-xylulose 5-phosphate + Iminoglycine + Thiocarboxy-[sulfur-carrier protein] => 2-[(2R,5Z)-2-Carboxy-4-methylthiazol-5(2H)-ylidene]ethyl phosphate. 1-Deoxy-D-xylulose 5-phosphate + Iminoglycine + Thiocarboxy-[sulfur-carrier protein] <=> 2-[(2R,5Z)-2-Carboxy-4-methylthiazol-5(2H)-ylidene]ethyl phosphate + Sulfur-carrier protein + 2 H2O (R10247, EC 2.8.1.10). Catalysed by thiazole synthase: BWQ92_17495.
Step 5: 2-[(2R,5Z)-2-Carboxy-4-methylthiazol-5(2H)-ylidene]ethyl phosphate => 2-(2-Carboxy-4-methylthiazol-5-yl)ethyl phosphate. Reaction R09977. No gene is listed for this step.
Step 6: New starting compound: Aminoimidazole ribotide => 4-Amino-2-methyl-5-(phosphooxymethyl)pyrimidine. Aminoimidazole ribotide + S-Adenosyl-L-methionine <=> 4-Amino-2-methyl-5-(phosphooxymethyl)pyrimidine + 5'-Deoxyadenosine + L-Methionine + Formate + CO (R03472, EC 4.1.99.17). Catalysed by phosphomethylpyrimidine synthase: BWQ92_19090.
Step 7: 4-Amino-2-methyl-5-(phosphooxymethyl)pyrimidine => 4-Amino-5-hydroxymethyl-2-methylpyrimidine diphosphate. ATP + 4-Amino-2-methyl-5-(phosphooxymethyl)pyrimidine <=> ADP + 4-Amino-5-hydroxymethyl-2-methylpyrimidine diphosphate (R04509, EC 2.7.4.7). Catalysed by hydroxymethylpyrimidine/phosphomethylpyrimidine kinase: BWQ92_19920.
Step 8: 4-Amino-5-hydroxymethyl-2-methylpyrimidine diphosphate + 2-(2-Carboxy-4-methylthiazol-5-yl)ethyl phosphate => Thiamin monophosphate. 4-Amino-5-hydroxymethyl-2-methylpyrimidine diphosphate + 2-(2-Carboxy-4-methylthiazol-5-yl)ethyl phosphate <=> Thiamin monophosphate + Diphosphate + CO2 (R10712, EC 2.5.1.3). Catalysed by thiamine-phosphate pyrophosphorylase: BWQ92_17480.
Step 9: Thiamin monophosphate => Thiamin diphosphate. ATP + Thiamin monophosphate <=> ADP + Thiamin diphosphate (R00617, EC 2.7.4.16). Catalysed by thiamine-monophosphate kinase: BWQ92_18995.

[Reaction sequence 2 (genes listed for only part of it)]
Step 1: 5-(2-Hydroxyethyl)-4-methylthiazole => 4-Methyl-5-(2-phosphooxyethyl)thiazole. Reaction R04448. No gene is listed for this step.
Step 2: New starting compound: 4-Amino-5-hydroxymethyl-2-methylpyrimidine => 4-Amino-2-methyl-5-(phosphooxymethyl)pyrimidine. ATP + 4-Amino-5-hydroxymethyl-2-methylpyrimidine <=> ADP + 4-Amino-2-methyl-5-(phosphooxymethyl)pyrimidine (R03471, EC 2.7.1.49). Catalysed by hydroxymethylpyrimidine/phosphomethylpyrimidine kinase: BWQ92_19920.
Step 3: 4-Amino-2-methyl-5-(phosphooxymethyl)pyrimidine => 4-Amino-5-hydroxymethyl-2-methylpyrimidine diphosphate. Reaction R04509 (BWQ92_19920), as in step 7 of reaction sequence 1.
Step 4: 4-Amino-5-hydroxymethyl-2-methylpyrimidine diphosphate + 4-Methyl-5-(2-phosphooxyethyl)thiazole => Thiamin monophosphate. 4-Amino-5-hydroxymethyl-2-methylpyrimidine diphosphate + 4-Methyl-5-(2-phosphooxyethyl)thiazole <=> Diphosphate + Thiamin monophosphate (R03223, EC 2.5.1.3). Catalysed by thiamine-phosphate pyrophosphorylase: BWQ92_17480.

[Further reactions]
Thiamin monophosphate => Thiamine. Thiamin monophosphate + H2O <=> Thiamine + Orthophosphate (R02135, EC 3.1.3.100). Catalysed by ribosome biogenesis GTPase / thiamine phosphate phosphatase: BWQ92_17165, BWQ92_18255.
Thiamin diphosphate => Thiamin monophosphate. Thiamin diphosphate + H2O <=> Thiamin monophosphate + Orthophosphate (R00615, EC 3.6.1.-). Catalysed by ribosome biogenesis GTPase / thiamine phosphate phosphatase: BWQ92_17165, BWQ92_18255.
Thiamin diphosphate => Thiamin triphosphate. Thiamin diphosphate + ADP <=> Thiamin triphosphate + AMP (R11319, EC 2.7.4.3). Catalysed by adenylate kinase: BWQ92_00095, BWQ92_11970, BWQ92_16610.
D-Glyceraldehyde 3-phosphate + Pyruvate => 1-Deoxy-D-xylulose 5-phosphate. Pyruvate + D-Glyceraldehyde 3-phosphate <=> 1-Deoxy-D-xylulose 5-phosphate + CO2 (R05636, EC 2.2.1.7). Catalysed by 1-deoxy-D-xylulose-5-phosphate synthase: BWQ92_01735.
[Enzyme]-cysteine + L-Cysteine => [Enzyme]-S-sulfanylcysteine. [Enzyme]-cysteine + L-Cysteine <=> [Enzyme]-S-sulfanylcysteine + L-Alanine (R07460, EC 2.8.1.7). Catalysed by cysteine desulfurase: BWQ92_17750, BWQ92_18715.

Name of this pathway: Thiamine metabolism - Arthrobacter sp. QXT-31
KEGG pathway arq00730
Class: Metabolism > Metabolism of cofactors and vitamins
